One subsystem of SRR9220487.asm1 (Gibbons-Lab/2021_microbiome_course_data), a genome-scale metabolic model of an organism or community that the file does not name: 15 reactions and 26 genes.
The model file names no subsystems; reactions are grouped by the subsystem or pathway that their identifiers have in BiGG, VMH, KEGG or MetaCyc, so a group may be only a fragment of its pathway.

- D-Glucose 6-phosphate + NADP+ <-> 6-phospho-D-glucono-1,5-lactone + H+ + NADPH in the cytosol. Glucose 6-phosphate dehydrogenase (EC 1.1.1.363, 1.1.1.49), encoded by k141_149_46. Rhea 15841, 15842; KEGG R00835; MetaNetX MNXR99907.
- 6-phospho-D-glucono-1,5-lactone + H2O -> 6-Phospho-D-gluconate + H+ in the cytosol. 6-phosphogluconolactonase (EC 3.1.1.31), encoded by k141_137_101 or k141_149_46 or k141_99_215. Rhea 12556, 12557; KEGG R02035; MetaNetX MNXR102539.
- 6-Phospho-D-gluconate -> 2-Dehydro-3-deoxy-D-gluconate 6-phosphate + H2O in the cytosol. 6-phosphogluconate dehydratase (EC 4.2.1.12), encoded by k141_149_47 or k141_91_65 or k141_94_7. Rhea 17277, 17278; KEGG R02036; MetaNetX MNXR97898.
- 2-Dehydro-3-deoxy-D-gluconate 6-phosphate -> Glyceraldehyde 3-phosphate + Pyruvate in the cytosol. 2-dehydro-3-deoxy-phosphogluconate aldolase (EC 4.1.2.14, 4.1.2.55), encoded by k141_149_48 or k141_79_36. Rhea 17089, 17090; KEGG R05605; MetaNetX MNXR97897.
- Glyceraldehyde 3-phosphate + Sedoheptulose 7-phosphate <-> D-Erythrose 4-phosphate + D-Fructose 6-phosphate in the cytosol. Transaldolase (EC 2.2.1.2), encoded by k141_122_51 or k141_18_16 or k141_51_128. Rhea 17053, 17054; KEGG R01827; MetaNetX MNXR104715.
- Sedoheptulose 1,7-bisphosphate <-> Dihydroxyacetone phosphate + D-Erythrose 4-phosphate in the cytosol. Sedoheptulose 1,7-bisphosphate D-glyceraldehyde-3-phosphate-lyase (EC 4.1.2.13), encoded by k141_109_31 or k141_149_127 or k141_33_170 or k141_64_86. Rhea 30167, 30168; KEGG R01829; MetaNetX MNXR99461.
- D-Erythrose 4-phosphate + D-Xylulose 5-phosphate <-> D-Fructose 6-phosphate + Glyceraldehyde 3-phosphate in the cytosol. Transketolase (EC 2.2.1.1), encoded by k141_122_52 or k141_64_96. Rhea 27626, 27627; KEGG R01830; MetaNetX MNXR104869.
- Alpha-D-Ribose 5-phosphate + D-Xylulose 5-phosphate <-> Glyceraldehyde 3-phosphate + Sedoheptulose 7-phosphate in the cytosol. Transketolase (EC 2.2.1.1), encoded by k141_122_52 or k141_64_96. MetaNetX MNXR104868.
- ATP + Sedoheptulose 7-phosphate -> ADP + H+ + Sedoheptulose 1,7-bisphosphate in the cytosol. Phosphofructokinase (s7p) (EC 2.7.1.11), encoded by k141_74_68. Rhea 31443, 31444; KEGG R01843; MetaNetX MNXR102510.
- H2O + Sedoheptulose 1,7-bisphosphate -> Phosphate + Sedoheptulose 7-phosphate in the cytosol. Sedoheptulose-bisphosphatase (EC 3.1.3.11, 3.1.3.37), encoded by k141_74_77. Rhea 17461, 17462; KEGG R01845; MetaNetX MNXR104279.
- 6-Phospho-D-gluconate + NADP+ -> CO2 + NADPH + D-Ribulose 5-phosphate in the cytosol. Phosphogluconate dehydrogenase (EC 1.1.1.351, 1.1.1.44), encoded by k141_154_36 or k141_32_129 or k141_33_156. Rhea 10116, 10117; KEGG R01528; MetaNetX MNXR100389.
- D-Ribulose 5-phosphate <-> D-Xylulose 5-phosphate in the cytosol. Ribulose 5-phosphate 3-epimerase (EC 5.1.3.1), encoded by k141_53_103. Rhea 13677, 13678; KEGG R01529; MetaNetX MNXR104083.
- Alpha-D-Ribose 5-phosphate <-> D-Ribulose 5-phosphate in the cytosol. Ribose-5-phosphate isomerase (EC 5.3.1.6), encoded by k141_107_52 or k141_64_76. MetaNetX MNXR104084.
- D-Glucose 6-phosphate <-> Beta D glucose 6 phosphate in the cytosol. Glucose 6 phosphate isomerase (EC 5.1.3.15, 5.3.1.9), encoded by k141_107_114. MetaNetX MNXR99909.
- Beta D glucose 6 phosphate + NADP+ -> 6-phospho-D-glucono-1,5-lactone + H+ + NADPH in the cytosol. Beta-D-Glucose-6-phosphate NADP+ 1-oxoreductase (EC 1.1.1.363, 1.1.1.49), encoded by k141_149_46. KEGG R02736; MetaNetX MNXR99903.

Genes: k141_149_48, k141_79_36, k141_149_47, k141_91_65, k141_94_7, k141_109_31, k141_149_127, k141_33_170, k141_64_86, k141_149_46, k141_107_114, k141_154_36, k141_32_129, k141_33_156, k141_74_68, k141_137_101, k141_99_215, k141_53_103, k141_107_52, k141_64_76, k141_74_77, k141_122_51, k141_18_16, k141_51_128, k141_122_52, k141_64_96

Subsystem: Pentose phosphate pathway